Cecum.out.p_ctg.gfa.seq.fa.len.circular.fa.009 (ParkinsonLab/ChickenGIT_modeling): putrescine degradation IV
Organism: an organism or community that the file does not name
3 reactions and 2 genes.

- 2 H+ + NADH + beta-Alanine <=> H2O + NAD + 3-Aminopropanal in the cytosol. 3-aminopropanal:NAD+ oxidoreductase (EC 1.2.1.5), encoded by Cecum_out_p_ctg_gfa_seq_fa_len_circular__186107_184677.
- H2O + NAD + 4-Aminobutanal => 2 H+ + NADH + GABA in the cytosol. 4-aminobutanal:NAD+ 1-oxidoreductase (EC 1.2.1.3, 1.1.1.70), encoded by Cecum_out_p_ctg_gfa_seq_fa_len_circular__186101_184662.
- 2 H2O + NAD + 1-Pyrroline => 2 H+ + NADH + GABA in the cytosol. 1-pyrroline dehydrogenase (EC 1.2.1.19, 1.5.1.35), encoded by Cecum_out_p_ctg_gfa_seq_fa_len_circular__186101_184662.

Genes: Cecum_out_p_ctg_gfa_seq_fa_len_circular__186107_184677, Cecum_out_p_ctg_gfa_seq_fa_len_circular__186101_184662